One subsystem of ah1_transposed_filled_constrained (YahyaFarooqi/AntiGEM), a genome-scale metabolic model of Bacillus subtilis subsp. subtilis str. 168: 9 reactions and 13 genes.
The model file names no subsystems; reactions are grouped by the subsystem or pathway that their identifiers have in BiGG, VMH, KEGG or MetaCyc, so a group may be only a fragment of its pathway.

1. Lipoteichoic acid synthesis  n24   linked  glucose substituted
   2400 CDPglycerol + Diglucosyl 1 2 diacylglycerol + 2400 UDPglucose → 2400 CMP + 4800 H+ + Lipoteichoic acid n24 linked glucose substituted + 2400 UDP  (cytosol)

2. Lipoteichoic acid synthesis  n24   linked  N acetylglucosamine substituted
   2400 CDPglycerol + Diglucosyl 1 2 diacylglycerol + 2400 UDP-N-acetyl-D-glucosamine → 2400 CMP + 4800 H+ + Lipoteichoic acid n24 linked N acetyl D glucosamine + 2400 UDP  (cytosol)

3. Lipoteichoic acid synthesis  n24   linked  unsubstituted
   2400 CDPglycerol + Diglucosyl 1 2 diacylglycerol → 2400 CMP + 2400 H+ + Lipoteichoic acid n24 linked unsubstituted  (cytosol)

4. Lipoteichoic acid synthesis  n24   unliked  D alanine substituted
   2400 D-Alanine + 2400 ATP + 2400 CDPglycerol + Diglucosyl 1 2 diacylglycerol + 2400 H2O → 2400 AMP + 2400 CMP + 4800 H+ + Lipoteichoic acid n24 linked D alanine substituted + 2400 Diphosphate  (cytosol)
   Genes: dltA [BSU38500] and dltB [BSU38510] and dltC [BSU38520] and dltD [BSU38530]

5. Peptidoglycan subunit synthesis
   Undecaprenyl-diphospho-N-acetylmuramoyl-(N-acetylglucosamine)-L-ala-D-glu-meso-2,6-diaminopimeloyl-D-ala-D-ala → H+ + Peptidoglycan subunit of Bacillus subtilis + Undecaprenyl diphosphate  (cytosol)

6. Glycerol teichoic acid  n45   unlinked  unsubstituted
   45 CDPglycerol + UDP-N-acetyl-D-glucosamine + UDP-N-acetyl-D-mannosamine → 45 CMP + Glycerol teichoic acid n45 unlinked unsubstituted + 46 H+ + UDP + UMP  (cytosol)
   Genes: tagA [BSU35750] and tagB [BSU35760] and tagF [BSU35720] and tagG [BSU35710] and tagH [BSU35700] and tagO [BSU35530]

7. Minor teichoic acid synthesis  n30
   30 H2O + 30 UDP N acetyl D galactosamine + 30 UDPglucose → 60 H+ + Minor teichoic acid acetylgalactosamine glucose phosphate n30 + 30 UDP + 30 UMP  (cytosol)
   Genes: ggaA [BSU35690] and ggaB [BSU35680]

8. Glycerol teichoic acid  n45   unlinked  D ala substituted
   45 D-Alanine + 45 ATP + 45 CDPglycerol + 45 H2O + UDP-N-acetyl-D-glucosamine + UDP-N-acetyl-D-mannosamine → 45 AMP + 45 CMP + Glycerol teichoic acid n45 unlinked D ala substituted + 91 H+ + 45 Diphosphate + UDP + UMP  (cytosol)
   Genes: dltA [BSU38500] and dltB [BSU38510] and dltC [BSU38520] and dltD [BSU38530] and tagA [BSU35750] and tagB [BSU35760] and tagF [BSU35720] and tagG [BSU35710] and tagH [BSU35700] and tagO [BSU35530]

9. Glycerol teichoic acid  n45   unlinked  glucose substituted
   45 CDPglycerol + H2O + UDP-N-acetyl-D-glucosamine + UDP-N-acetyl-D-mannosamine + 45 UDPglucose → 45 CMP + Glycerol teichoic acid n45 unlinked glucose substituted + 91 H+ + 46 UDP + UMP  (cytosol)
   Genes: tagA [BSU35750] and tagB [BSU35760] and tagE [BSU35730] and tagF [BSU35720] and tagG [BSU35710] and tagH [BSU35700] and tagO [BSU35530]

Genes: dltA, dltB, dltC, dltD, tagA, tagB, tagF, tagG, tagH, tagO, ggaA, ggaB, tagE

Subsystem: Cell wall